Lipopolysaccharide biosynthesis in Acidaminococcus intestini (strain RyC-MR95)
Subsystem of Path2Models BMID000000142045, a genome-scale metabolic model of Acidaminococcus intestini (strain RyC-MR95). It holds 15 reactions and 13 genes.
The model assigns no subsystems; reactions are grouped by the KEGG pathway of their KEGG reaction, so a group may be only a fragment of its pathway. Arrows are two-way because the pipeline did not curate directions.

- H(+) + lipid A disaccharide + UDP <-> UDP-2,3-bis(3-hydroxytetradecanoyl)-D-glucosamine(2-) + lipid X(2-) in the intracellular. UDP-2,3-bis(3-hydroxytetradecanoyl)glucosamine:2,3-bis-(3-hydroxytetradecanoyl)-alpha-D-glucosaminyl-1-phosphate 2,3-bis(3-hydroxytetradecanoyl)-glucosaminyltransferase (EC 2.4.1.182), encoded by Acin_0625.
- UDP-2,3-bis(3-hydroxytetradecanoyl)-D-glucosamine(2-) + holo-[acyl-carrier protein] <-> (3R)-3-Hydroxytetradecanoyl-[acyl-carrier protein] + UDP-3-O-[(3R)-3-hydroxytetradecanoyl]-D-glucosamine(1-) in the intracellular. (3R)-3-hydroxymyristoyl-[acyl-carrier protein]:UDP-3-O-[(3R)-3-hydroxymyristoyl]-alpha-D-glucosamine N-acetyltransferase (EC 2.3.1.191), encoded by Acin_1770.
- UDP-3-O-[(3R)-3-hydroxytetradecanoyl]-N-acetyl-alpha-D-glucosamine + holo-[acyl-carrier protein] <-> (3R)-3-Hydroxytetradecanoyl-[acyl-carrier protein] + UDP-N-acetyl-alpha-D-glucosamine(2-) in the intracellular. (R)-3-Hydroxytetradecanoly-[acyl-carrier-protein]:UDP-N-acetyl-glucosamine 3-O-(3-hydroxytetradecanoyl)transferase (EC 2.3.1.129), encoded by Acin_1765.
- H2O + UDP-3-O-[(3R)-3-hydroxytetradecanoyl]-N-acetyl-alpha-D-glucosamine <-> UDP-3-O-[(3R)-3-hydroxytetradecanoyl]-D-glucosamine(1-) + acetate in the intracellular. UDP-3-O-[(3R)-3-hydroxymyristoyl]-N-acetylglucosamine amidohydrolase (EC 3.5.1.108), encoded by Acin_1767.
- sedoheptulose 7-phosphate(2-) <-> D-glycero-beta-D-manno-heptose 7-phosphate in the intracellular. D-glycero-beta-D-manno-heptose-7-phosphate aldose-ketose-isomerase (EC 5.3.1.28), encoded by Acin_0842.
- H(+) + D-glycero-beta-D-manno-heptose 1,7-bisphosphate + ADP <-> D-glycero-beta-D-manno-heptose 7-phosphate + ATP in the intracellular. ATP:D-glycero-beta-D-manno-heptose 7-phosphate 1-phosphotransferase (EC 2.7.1.167), encoded by Acin_0843.
- D-glycero-beta-D-manno-heptose 1,7-bisphosphate + H2O <-> D-glycero-beta-D-manno-heptose 1-phosphate + phosphate in the intracellular. D-glycero-beta-D-manno-heptose 1,7-bisphosphate 7-phosphohydrolase (EC 3.1.3.82), encoded by Acin_0845.
- H(+) + D-glycero-beta-D-manno-heptose 1-phosphate + ATP <-> diphosphate(3-) + ADP-D-glycero-D-manno-heptose(2-) in the intracellular. ATP:D-glycero-beta-D-manno-heptose 1-phosphate adenylyltransferase (EC 2.7.7.70), encoded by Acin_0843.
- ADP-D-glycero-D-manno-heptose(2-) <-> ADP-L-glycero-beta-D-manno-heptose in the intracellular. ADP-D-glycero-D-manno-heptose 6-epimerase (EC 5.1.3.20), encoded by Acin_0844.
- H(+) + diphosphate(3-) + CMP-3-deoxy-D-manno-octulosonate <-> CTP(3-) + 3-deoxy-D-manno-octulosonate in the intracellular. CTP:3-deoxy-D-manno-octulosonate cytidylyltransferase (EC 2.7.7.38), encoded by Acin_0628.
- phosphate + 3-deoxy-D-manno-octulosonate <-> 8-phosphonato-3-deoxy-D-manno-oct-2-ulosonate(3-) + H2O in the intracellular. 3-Deoxy-D-manno-octulosonate-8-phosphate 8-phosphohydrolase (EC 3.1.3.45), encoded by Acin_0631.
- D-arabinose 5-phosphate + H2O + phosphoenolpyruvate <-> 8-phosphonato-3-deoxy-D-manno-oct-2-ulosonate(3-) + phosphate in the intracellular. phosphoenolpyruvate:D-arabinose-5-phosphate C-(1-carboxyvinyl)transferase (phosphate-hydrolysing, 2-carboxy-2-oxoethyl-forming) (EC 2.5.1.55, 4.1.2.16), encoded by Acin_0629.
- (KDO)2-(lauroyl)-lipid IVA + holo-[acyl-carrier protein] <-> a dodecanoyl-[acp] + (KDO)2-lipid IVA in the intracellular. R05146 (EC 2.3.1.-), encoded by Acin_0632 or Acin_1768.
- H2O + D-glycero-alpha-D-manno-heptose 1,7-bisphosphate <-> D-glycero-alpha-D-manno-heptose 1-phosphate + phosphate in the intracellular. D-glycero-alpha-D-manno-heptose 1,7-bisphosphate 7-phosphohydrolase (EC 3.1.3.83), encoded by Acin_0845.
- sedoheptulose 7-phosphate(2-) <-> D-glycero-alpha-D-manno-heptose 7-phosphate in the intracellular. D-glycero-alpha-D-manno-heptose 7-phosphate aldose-ketose-isomerase (EC 5.3.1.28), encoded by Acin_0842.